Pathway: Carbon fixation pathways in prokaryotes - Staphylococcus aureus subsp. aureus TW20 (MRSA)
KEGG pathway suw00720
Organism: Staphylococcus aureus subsp. aureus TW20 (MRSA) (Prokaryotes > Bacteria > Bacilli > Staphylococcus)
The steps and any description are KEGG's general ones. This genome's genes are matched to them by orthology.
Class: Metabolism > Energy metabolism

Carbon fixation is an important pathway for autotrophs living in various environments. Plants and cyanobacteria fix CO2 as organic compounds using solar energy mainly by the reductive pentose phosphate cycle (also called Calvin cycle, Calvin-Benson cycle, or Calvin-Benson-Bassham cycle). There are, at least, five additional carbon fixation pathways known to exist in autotrophic bacteria and archaea, which differ in reducing compounds, energy source, and oxygen sensitivity of enzymes. (i) The reductive citric acid cycle (Arnon-Buchanan cycle) is found in microaerophiles and anaerobes, such as green sulfur bacteria. In one complete turn of this cycle, four molecules of CO2 are fixed by the enzymes that are sensitive to oxygen, resulting in the production of one molecule of oxaloacetate, which is itself an intermediate of the cycle. (ii) The reductive acetyl-CoA pathway (Wood-Ljungdahl pathway) is found in strictly anaerobic bacteria and archaea (Proteobacteria, Planctomycetes, Spirochaetes, and Euryarchaeota), some of which are methane-forming. A bifunctional enzyme, carbon monoxide dehydrogenase/acetyl-CoA synthase, catalyzes the reactions from CO2 to CO and from CO2 to a methyl group, and then to generate acetyl-CoA. (iii) The 3-hydroxypropionate bicycle is found in some green non-sulphur bacteria of the family Chloroflexaceae. In one complete turn of this bicycle, three molecules of bicarbonate are converted into one molecule of pyruvate. In addition, this bicycle provides the secondary benefit of useful intermediates for biosynthesis: acetyl-CoA, glyoxylate, and succinyl-CoA. (iv) The hydroxypropionate-hydroxybutyrate cycle is found in aerobic Crenarchaeota, Acidianus, Metallosphaera, and Sulfolobales. Some of the intermediates and the carboxylation reactions are the same as in the 3-hydroxypropionate bicycle. One complete turn of this cycle generates two molecules of acetyl-CoA, one of which is reutilized in the the cycle and the other is removed for cell material biosynthesis. (v) The dicarboxylate-hydroxybutyrate cycle was named after its intermediates: succinate (a kind of dicarboxylate) and hydroxybutyrate. This cycle has been found only in Ignicoccus hospitals, a strictly anaerobic hyperthermophilic archaea. Recent genome study suggests that this cycle may exist in Desulfurococcales (to which Ignicoccus belongs) and Thermoproteales (a taxon close to the origin of archaea). The first half of the cycle, from acetyl-CoA to succinate-CoA, corresponds to the reductive citric acid cycle and the latter half of the cycle, from succinate-CoA to two molecules of acetyl-CoA, corresponds to the hydroxypropionate-hydroxybutyrate cycle.

## Phosphate acetyltransferase-acetate kinase pathway, acetyl-CoA => acetate (module M00579, complete in this genome)
Step 1: Acetyl-CoA <=> Acetyl phosphate. Acetyl-CoA + Orthophosphate <=> CoA + Acetyl phosphate (R00230, EC 2.3.1.8). Catalysed by phosphate acetyltransferase: pta (SATW20_06570).
Step 2: Acetyl phosphate <=> Acetate. ATP + Acetate <=> ADP + Acetyl phosphate (R00315, EC 2.7.2.1). Catalysed by acetate kinase: ackA (SATW20_17020).

## Reductive citrate cycle (Arnon-Buchanan cycle) (module M00173, partly present)
Step 1: Acetyl-CoA => Pyruvate. 2 Reduced ferredoxin + Acetyl-CoA + CO2 + 2 H+ <=> 2 Oxidized ferredoxin + Pyruvate + CoA (R01196, EC 1.2.7.11). Catalysed by 2-oxoglutarate/2-oxoacid ferredoxin oxidoreductase subunit alpha: SATW20_12830; 2-oxoglutarate/2-oxoacid ferredoxin oxidoreductase subunit beta: SATW20_12840.
Step 2: Pyruvate => Phosphoenolpyruvate. Reaction R00199 or R00206. No gene is listed for this step.
Step 3: Phosphoenolpyruvate => Oxaloacetate. Reaction R00345. No gene is listed for this step.
* Alternative to steps 2-3: Pyruvate => Oxaloacetate. ATP + Pyruvate + HCO3- <=> ADP + Orthophosphate + Oxaloacetate (R00344, EC 6.4.1.1). Catalysed by pyruvate carboxylase: SATW20_11090.
Step 4: Oxaloacetate => (S)-Malate. Reaction R00342. No gene is listed for this step.
Step 5: (S)-Malate <=> Fumarate. (S)-Malate <=> Fumarate + H2O (R01082, EC 4.2.1.2). Catalysed by fumarate hydratase, class II: citG (SATW20_18450).
Step 6: Fumarate <=> Succinate. Quinone + Succinate <=> Hydroquinone + Fumarate (R02164, EC 1.3.5.1). Catalysed by succinate dehydrogenase flavoprotein subunit: sdhA (SATW20_11420); succinate dehydrogenase iron-sulfur subunit: sdhB (SATW20_11430); succinate dehydrogenase cytochrome b subunit: sdhC (SATW20_11410).
Step 7: Succinate => Succinyl-CoA. ATP + Succinate + CoA <=> ADP + Orthophosphate + Succinyl-CoA (R00405, EC 6.2.1.5). Catalysed by succinyl-CoA synthetase alpha subunit: SATW20_12400; succinyl-CoA synthetase beta subunit: SATW20_12390.
Step 8: Succinyl-CoA => 2-Oxoglutarate. 2 Reduced ferredoxin + Succinyl-CoA + CO2 + 2 H+ <=> 2 Oxidized ferredoxin + 2-Oxoglutarate + CoA (R01197, EC 1.2.7.11, 1.2.7.3). Catalysed by 2-oxoglutarate/2-oxoacid ferredoxin oxidoreductase subunit alpha: SATW20_12830; 2-oxoglutarate/2-oxoacid ferredoxin oxidoreductase subunit beta: SATW20_12840.
Step 9: 2-Oxoglutarate => Isocitrate. Isocitrate + NADP+ <=> 2-Oxoglutarate + CO2 + NADPH + H+ (R00267, EC 1.1.1.42). Catalysed by isocitrate dehydrogenase: citC (SATW20_16840).
Step 10: Isocitrate => cis-Aconitate. Isocitrate <=> cis-Aconitate + H2O (R01900, EC 4.2.1.3). Catalysed by aconitate hydratase A / 2-methylisocitrate dehydratase: citB (SATW20_13510).
Step 11: cis-Aconitate => Citrate. Citrate <=> cis-Aconitate + H2O (R01325, EC 4.2.1.3). Catalysed by aconitate hydratase A / 2-methylisocitrate dehydratase: citB.
Step 12: Citrate => (3S)-Citryl-CoA. Reaction R01322. No gene is listed for this step.
Step 13: (3S)-Citryl-CoA => Oxaloacetate + Acetyl-CoA. Reaction R00354. No gene is listed for this step.

## Further reactions
* Acetyl-CoA => Malonyl-CoA. ATP + Acetyl-CoA + HCO3- <=> ADP + Orthophosphate + Malonyl-CoA (R00742, EC 6.4.1.2). Catalysed by acetyl-CoA carboxylase, biotin carboxylase subunit: accC (SATW20_15230), SATW20_16010; acetyl-CoA carboxylase carboxyl transferase subunit alpha: accA (SATW20_16910); acetyl-CoA carboxylase carboxyl transferase subunit beta: accD (SATW20_16920); acetyl-CoA carboxylase biotin carboxyl carrier protein: accB (SATW20_15240), SATW20_16020.
* Acetoacetyl-CoA => Acetyl-CoA. 2 Acetyl-CoA <=> CoA + Acetoacetyl-CoA (R00238, EC 2.3.1.9). Catalysed by acetyl-CoA C-acetyltransferase: thl (SATW20_04220), SATW20_06450.
* Formate + Tetrahydrofolate => 10-Formyltetrahydrofolate. Tetrahydrofolate + Formate + ATP <=> ADP + Orthophosphate + 10-Formyltetrahydrofolate (R00943, EC 6.3.4.3). Catalysed by formate--tetrahydrofolate ligase: fhs (SATW20_17220).
* 10-Formyltetrahydrofolate => 5,10-Methenyltetrahydrofolate. 5,10-Methenyltetrahydrofolate + H2O <=> 10-Formyltetrahydrofolate + H+ (R01655, EC 3.5.4.9). Catalysed by methylenetetrahydrofolate dehydrogenase (NADP+) / methenyltetrahydrofolate cyclohydrolase: folD (SATW20_10590).
* 5,10-Methenyltetrahydrofolate => 5,10-Methylenetetrahydrofolate. 5,10-Methylenetetrahydrofolate + NADP+ <=> 5,10-Methenyltetrahydrofolate + NADPH (R01220, EC 1.5.1.5). Catalysed by methylenetetrahydrofolate dehydrogenase (NADP+) / methenyltetrahydrofolate cyclohydrolase: folD.
* Acetate => Acetyl-CoA. ATP + Acetate + CoA <=> AMP + Diphosphate + Acetyl-CoA (R00235, EC 6.2.1.1). Catalysed by acetyl-CoA synthetase: acsA (SATW20_17230), SATW20_27470.

## Modules complete in this genome
* Phosphate acetyltransferase-acetate kinase pathway, acetyl-CoA => acetate (M00579)
